P1_H3 (Mvgnu/glyclact): Fatty Acid Metabolism
Organism: an organism or community that the file does not name
4 reactions.
The model file names no subsystems; reactions are grouped by the subsystem or pathway that their identifiers have in BiGG, VMH, KEGG or MetaCyc, so a group may be only a fragment of its pathway.

- ATP + Coenzyme A + Pentanoate -> AMP + Diphosphate + Pentanoyl-CoA in the cytosol. Fatty acid  CoA ligase  pentanoate, no gene assigned.
- ATP + 7 Coenzyme A + 6 Flavin adenine dinucleotide oxidized + 6 H2O + 6 Nicotinamide adenine dinucleotide + Tetradecanoate (n-C14:0) -> 7 Acetyl-CoA + AMP + 6 Flavin adenine dinucleotide reduced + 6 H+ + 6 Nicotinamide adenine dinucleotide - reduced + Diphosphate in the cytosol. Fatty acid oxidation (tetradecanoate), no gene assigned. MetaNetX MNXR99245.
- ATP + 8 Coenzyme A + 6 Flavin adenine dinucleotide oxidized + 7 H2O + Hexadecenoate (n-C16:1) + 7 Nicotinamide adenine dinucleotide -> 8 Acetyl-CoA + AMP + 6 Flavin adenine dinucleotide reduced + 7 H+ + 7 Nicotinamide adenine dinucleotide - reduced + Diphosphate in the cytosol. FAO11, no gene assigned. MetaNetX MNXR99247.
- H2O + Phosphatidyl 1D myo inositol -> 1,2-Diacyl-sn-glycerol (dihexadecanoyl, n-C16:0) + H+ + 1D-myo-Inositol 1-phosphate in the cytosol. PLCD, no gene assigned. MetaNetX MNXR102900.